Phenylalanine, tyrosine and tryptophan biosynthesis in Bacillus subtilis subsp. subtilis str. 168
Subsystem of 224308.43 (emmamglass/ProbioticsAndWomensHealth), a genome-scale metabolic model of Bacillus subtilis subsp. subtilis str. 168. It holds 20 reactions and 33 genes.
The model file names no subsystems; reactions are grouped by the subsystem or pathway that their identifiers have in BiGG, VMH, KEGG or MetaCyc, so a group may be only a fragment of its pathway.
Gene identifiers with a prefix, such as bsu:BSU03150, appear to be sequence matches in KEGG and can belong to other species.

1. ATP:shikimate 3-phosphotransferase, EC 2.7.1.71
   Shikimate + ATP ⇌ 3-phosphoshikimate + ADP + H+  (cytosol)
   Genes: bsu:BSU03150

2. 3-Phosphoshikimate 1-Carboxyvinyltransferase, EC 2.5.1.19
   Phosphoenolpyruvate + 3-phosphoshikimate → Phosphate + 5-O--1-Carboxyvinyl-3-phosphoshikimate  (cytosol)
   Genes: elt:FGE20_03965 or bsu:BSU22600

3. Chorismate Synthase, EC 4.2.3.5
   5-O--1-Carboxyvinyl-3-phosphoshikimate → Phosphate + Chorismate  (cytosol)
   Genes: bsu:BSU22710

4. Chorismate Mutase, EC 5.4.99.5
   Chorismate → Prephenate  (cytosol)
   Genes: bsx:C663_2823 or bsu:BSU27910 or bsu:BSU22690 or psal:PSLF89_2642

5. Prephenate Dehydratase, EC 4.2.1.51, 4.2.1.91
   Prephenate + H+ → Phenylpyruvate + H2O + CO2  (cytosol)
   Genes: psee:FRP1_12395 or haa:A5892_18630 or bbay:A4V04_08065 or ipo:Ilyop_1568 or yre:HEC60_22485 or bsu:BSU27900 or psal:PSLF89_2642 or rhz:RHPLAN_60260 or anx:ACH33_05130

6. Prephenate Dehydrogenase, EC 1.3.1.12
   NAD + Prephenate → NADH + CO2 + p-hydroxyphenylpyruvate  (cytosol)
   Genes: ccr:CC_2224 or bsu:BSU22610

7. L-arogenate:2-oxoglutarate aminotransferase, EC 2.6.1.57, 2.6.1.78
   Oxaloacetate + Pretyrosine ⇌ L-Aspartate + Prephenate  (cytosol)
   Genes: mdv:C5Q96_00430

8. ANS, EC 4.1.3.27
   L-Glutamine + Chorismate → Pyruvate + L-Glutamate + H+ + Anthranilate  (cytosol)
   Genes: bsu:BSU22680

9. ANPRT, EC 2.4.2.18
   Anthranilate + PRPP → N-5-phosphoribosyl-anthranilate + PPi + H+  (cytosol)
   Genes: bsu:BSU22670 or daa:AKL17_1428

10. Pra Isomerase, EC 5.3.1.24
   N-5-phosphoribosyl-anthranilate ⇌ 1-(2-carboxyphenylamino)-1-deoxyribulose 5-phosphate  (cytosol)
   Genes: bsu:BSU22650 or lld:P620_08015

11. 1-(2-Carboxyphenylamino)-1-deoxy-D-ribulose-5-phosphate, EC 4.1.1.48
   1-(2-carboxyphenylamino)-1-deoxyribulose 5-phosphate + H+ → Indoleglycerol phosphate + H2O + CO2  (cytosol)
   Genes: bsu:BSU22660

12. (1S,2R)-1-C-(Indol-3-Yl)Glycerol 3-Phosphate D-Glyceraldehyde-3-Phosphate-Lyase, EC 4.1.2.8, 4.2.1.20
   Indoleglycerol phosphate ⇌ indol + Glyceraldehyde3-phosphate  (cytosol)
   Genes: bsu:BSU22630 or bsu:BSU22640

13. L-Serine hydro-lyase (adding indoleglycerol-phosphate), EC 4.2.1.122, 4.2.1.20
   L-Serine + indol → L-Tryptophan + H2O  (cytosol)
   Genes: bsu:BSU22630 or bsu:BSU22640

14. Chorismate Pyruvate-Lyase (Amino-Accepting; Anthranilate-Forming), EC 4.1.3.27
   NH3 + Chorismate → H2O + Pyruvate + H+ + Anthranilate  (cytosol)
   Genes: bsu:BSU22680

15. Shikimate 5-Dehydrogenase, EC 1.1.1.25, 1.1.1.282
   NADP + Shikimate ⇌ NADPH + H+ + 3-Dehydroshikimate  (cytosol)
   Genes: ptp:RCA23_c30470 or msu:MS0133 or bsu:BSU25660

16. 3-DEHYDROQUINATE-DEHYDRATASE-RXN, EC 4.2.1.10
   5-Dehydroquinate ⇌ 3-Dehydroshikimate + H2O  (cytosol)
   Genes: bsu:BSU23080 or bsu:BSU24470

17. L-Arogenate hydro-lyase (decarboxylating), EC 4.2.1.51, 4.2.1.91
   Pretyrosine + H+ → L-Phenylalanine + H2O + CO2  (cytosol)
   Genes: psee:FRP1_12395 or haa:A5892_18630 or bbay:A4V04_08065 or ipo:Ilyop_1568 or yre:HEC60_22485 or bsu:BSU27900 or psal:PSLF89_2642 or rhz:RHPLAN_60260 or anx:ACH33_05130

18. Dahpsyn-Rxn.N, EC 2.5.1.54, 4.1.2.15
   D-Erythrose4-phosphate + H2O + Phosphoenolpyruvate → DAHP + Phosphate  (cytosol)
   Genes: bsx:C663_2823

19. 3-Dehydroquinate-Synthase-Rxn.D, EC 4.2.3.4
   DAHP → Phosphate + 5-Dehydroquinate  (cytosol)
   Genes: bsu:BSU22700

20. Arogenate dehydrogenase, EC 1.3.1.43, 1.3.1.79
   NAD + Pretyrosine → NADH + CO2 + L-Tyrosine  (cytosol)
   Genes: ccr:CC_2224

Genes: bsu:BSU22660, bsu:BSU03150, bsu:BSU23080, bsu:BSU24470, ptp:RCA23_c30470, msu:MS0133, bsu:BSU25660, psee:FRP1_12395, haa:A5892_18630, bbay:A4V04_08065, ipo:Ilyop_1568, yre:HEC60_22485, bsu:BSU27900, psal:PSLF89_2642, rhz:RHPLAN_60260, anx:ACH33_05130, bsu:BSU22670, daa:AKL17_1428, bsu:BSU22710, bsu:BSU22650, lld:P620_08015, bsx:C663_2823, bsu:BSU27910, bsu:BSU22690, elt:FGE20_03965, bsu:BSU22600, ccr:CC_2224, bsu:BSU22610, bsu:BSU22630, bsu:BSU22640, bsu:BSU22700, mdv:C5Q96_00430, bsu:BSU22680